KBase model GCF_000011065.1: genome-scale metabolic model of Bacteroides thetaiotaomicron VPI-5482

The model has 994 reactions, 962 metabolites and 749 genes. Metabolites by compartment: cytosol 908, extracellular space 54.
The model file names no subsystems; reactions are grouped by the subsystem or pathway that their identifiers have in BiGG, VMH, KEGG or MetaCyc, so a group may be only a fragment of its pathway.

Subsystems (reactions, genes):
- Reactions with no subsystem: 214, 183
- Exchange and demand reactions: 57, 0
- Purine metabolism: 53, 33
- Glycerophospholipid metabolism: 48, 17
- Pyrimidine metabolism: 42, 33
- Transport: 34, 27
- Fatty acid biosynthesis: 30, 15
- Arginine and proline metabolism: 19, 13
- Glycine, serine and threonine metabolism: 19, 21
- Phenylalanine, tyrosine and tryptophan biosynthesis: 19, 17
- Lipopolysaccharide biosynthesis: 18, 11
- Porphyrin and chlorophyll metabolism: 18, 2
- Alanine, aspartate and glutamate metabolism: 17, 29
- Cysteine and methionine metabolism: 14, 17
- Glycolysis / Gluconeogenesis: 14, 22
- Ubiquinone and other terpenoid-quinone biosynthesis: 14, 12
- Pentose and glucuronate interconversions: 14, 14
- Histidine metabolism: 14, 12
- Terpenoid backbone biosynthesis: 14, 11
- Folate biosynthesis: 13, 12
- Fructose and mannose metabolism: 13, 14
- Amino sugar and nucleotide sugar metabolism: 13, 34
- Pentose phosphate pathway: 13, 17
- Vitamin B6 metabolism: 12, 8
- Nicotinate and nicotinamide metabolism: 12, 12
- Transport, Inner Membrane: 12, 17
- Pantothenate and CoA biosynthesis: 11, 8
- Lipopolysaccharide Biosynthesis / Recycling: 10, 0
- Riboflavin metabolism: 9, 5
- One carbon pool by folate: 9, 6
- Valine, leucine and isoleucine biosynthesis: 9, 7
- Pyruvate metabolism: 9, 16
- Starch and sucrose metabolism: 8, 22
- Citrate cycle (TCA cycle): 8, 8
- Inorganic Ion Transport and Metabolism: 8, 13
- Lysine biosynthesis: 8, 5
- Peptidoglycan biosynthesis: 7, 4
- Streptomycin biosynthesis: 7, 18
- Oxidative Phosphorylation: 7, 7
- Galactose metabolism: 7, 11
- Thiamine metabolism: 6, 6
- Propanoate metabolism: 6, 10
- Valine, leucine and isoleucine degradation: 5, 3
- Alternate Carbon Metabolism: 4, 35
- Transport, extracellular: 4, 3
- Cofactor and Prosthetic Group Biosynthesis: 4, 4
- Glyoxylate and dicarboxylate metabolism: 4, 5
- Methane metabolism: 3, 7
- Inositol phosphate metabolism: 3, 2
- D-Glutamine and D-glutamate metabolism: 3, 3
- Biotin metabolism: 3, 3
- Cysteine Metabolism: 2, 4
- Phenylalanine metabolism: 2, 3
- Taurine and hypotaurine metabolism: 2, 2
- Transport, Vacuolar: 2, 1
- Carbon fixation in photosynthetic organisms: 2, 4
- Aminobenzoate degradation: 2, 4
- superpathway of chorismate metabolism: 2, 1
- Lysine degradation: 2, 1
- Nitrogen metabolism: 2, 2
- Citric Acid Cycle: 2, 2
- Tryptophan metabolism: 2, 2
- Glutathione metabolism: 2, 4
- D-Alanine metabolism: 2, 1
- Butanoate metabolism: 2, 6
- aerobic respiration I (cytochrome c): 2, 3
- beta-Alanine metabolism: 2, 2
- long-chain fatty acid activation: 2, 5
- Lipid A-core biosynthesis (E. coli K-12): 2, 0
- superpathway of (Kdo)2-lipid A biosynthesis: 1, 1
- Purine and Pyrimidine Biosynthesis: 1, 3
- Peptidoglycan Metabolism: 1, 1
- Transport, periplasmatic: 1, 1
- Lipoic acid metabolism: 1, 1
- superoxide radicals degradation: 1, 1
- Oxidoreduction of electron transfer metabolites: 1, 11
- rubber biosynthesis: 1, 2
- heterolactic fermentation: 1, 1
- ATP biosynthesis: 1, 5
- superpathway of methylglyoxal degradation: 1, 1
- acetoin degradation: 1, 3
- enterobacterial common antigen biosynthesis: 1, 3
- Benzoate degradation: 1, 1
- L-methionine salvage from L-homocysteine: 1, 1
- Phosphonate and phosphinate metabolism: 1, 1
- pyruvate to cytochrome bo oxidase electron transfer: 1, 2
- Central Metabolism: 1, 7
- Carbon fixation pathways in prokaryotes: 1, 2
- Channel-type facilitator: 1, 4
- Styrene degradation: 1, 1
- Nucleotide Metabolism: 1, 1
- superpathway of histidine, purine, and pyrimidine biosynthesis: 1, 3
- sedoheptulose bisphosphate bypass: 1, 3
- superpathway of purine nucleotides de novo biosynthesis II: 1, 1
- pentose phosphate pathway (oxidative branch) I: 1, 1
- Fatty acid activation: 1, 5
- Teichoic acid biosynthesis: 1, 0
- Fatty acid synthesis: 1, 0
- Glycerolipid metabolism: 1, 0
- Valine, leucine, and isoleucine metabolism: 1, 0
- L-lysine biosynthesis I: 1, 0
- L-leucine degradation I: 1, 0
- Lipids: 1, 0
- L-isoleucine degradation I: 1, 0
- Toluene degradation: 1, 0

Biomass reaction GramNegativeBiomass auto biomass: 35.5403 H2O + 40.1102 ATP + 0.00309647 NAD + 0.00309647 NADP + 0.00309647 CoA + 0.00309647 FAD + 0.00309647 Pyridoxal phosphate + 0.00309647 S-Adenosyl-L-methionine + 0.219088 L-Glutamate + 0.00309647 Heme + 0.00309647 Mn2+ + 0.50987 Glycine + 0.00309647 Zn2+ + 0.427934 L-Alanine + 0.135407 GTP + 0.285438 L-Lysine + 0.200831 L-Aspartate + 0.00309647 GSH + 0.00309647 Sulfate + 0.246697 L-Arginine + 0.0841036 CTP + 0.219088 L-Glutamine + 0.179456 L-Serine + 0.00309647 TPP + 0.00309647 Cu2+ + 0.127801 L-Methionine + 0.0908319 UTP + 0.00309647 Ca2+ + 0.0472019 L-Tryptophan + 0.154519 L-Phenylalanine + 0.120677 L-Tyrosine + 0.0761465 L-Cysteine + 0.00309647 Tetrahydrofolate + 0.00309647 Cl- + 0.375389 L-Leucine + 0.0182969 dATP + 0.00309647 Putrescine + 0.0792636 L-Histidine + 0.184355 L-Proline + 0.200831 L-Asparagine + 0.00309647 Co2+ + 0.352233 L-Valine + 0.211073 L-Threonine + 0.00309647 Calomide + 0.00309647 10-Formyltetrahydrofolate + 0.00309647 K+ + 0.00309647 Riboflavin + 0.0137467 dGTP + 0.00309647 Mg + 0.00309647 Spermidine + 0.241799 L-Isoleucine + 0.00309647 5-Methyltetrahydrofolate + 0.0137467 dCTP + 0.0182969 TTP + 0.00309647 Siroheme + 0.0250106 Bactoprenyl diphosphate + 0.00309647 Fe2+ + 0.00309647 fe3 + 0.00309647 ACP + 0.00309647 2-Demethylmenaquinone 8 + 0.0250106 core oligosaccharide lipid A + 0.00309647 Menaquinone 8 + 0.010648 phosphatidylethanolamine dioctadecanoyl + 0.010648 Phosphatidylglycerol dioctadecanoyl + 0.00309647 Ubiquinone-8 + 0.0250106 Peptidoglycan polymer (n subunits) + 0.010648 Diisoheptadecanoylphosphatidylethanolamine + 0.010648 Dianteisoheptadecanoylphosphatidylethanolamine + 0.010648 Diisoheptadecanoylphosphatidylglycerol + 0.010648 Dianteisoheptadecanoylphosphatidylglycerol + 0.010648 Stearoylcardiolipin (B. subtilis) + 0.010648 Isoheptadecanoylcardiolipin (B. subtilis) + 0.010648 Anteisoheptadecanoylcardiolipin (B. subtilis) + Protein biosynthesis + DNA replication + RNA transcription => 40 ADP + 39.9969 Phosphate + 0.484605 PPi + 40 H+ + 0.00309647 Dimethylbenzimidazole + 0.00309647 Cobinamide + Biomass + 0.00309647 apo-ACP + 0.0250106 Peptidoglycan polymer (n-1 subunits)